pyruvate fermentation to acetate VIII in Phycisphaera mikurensis
Subsystem of Phycisphaera-mikurensis (paromita98/RECONSTRUCTION-OF-GENOME-SCALE-METABOLIC-MODEL), a genome-scale metabolic model of Phycisphaera mikurensis. It holds 3 reactions and 3 genes.

- Pyruvate + H+ + TPP -> CO2 + 2-Hydroxyethyl-ThPP in the cytosol. pyruvate:thiamin diphosphate acetaldehydetransferase (decarboxylating) (EC 2.2.1.6, 4.1.3.18), encoded by NC_017080_1_2237803_2239542 and NC_017080_1_33250_32198. KEGG R00014; MetaNetX MNXR102428.
- H2O + NADP + Acetaldehyde -> 2 H+ + NADPH + Acetate in the cytosol. Acetaldehyde:NADP+ oxidoreductase (EC 1.2.1.4), no gene assigned. KEGG R00711; MetaNetX MNXR95750.
- H2O + NADP + 6-Oxohexanoate <-> 2 H+ + NADPH + Adipate in the cytosol. 6-Oxohexanoate:NADP oxidoreductase (EC 1.2.1.63), encoded by NC_017080_1_3040676_3042100. KEGG R05099; MetaNetX MNXR109317.